Rhodosporidium toruloides-GEM_v1.3.0 (ranaabarghout/kinGEMs): Caretonoid metabolism
Organism: Rhodotorula toruloides NP11
7 reactions and 2 genes.
The model file names no subsystems; reactions are grouped by the subsystem or pathway that their identifiers have in BiGG, VMH, KEGG or MetaCyc, so a group may be only a fragment of its pathway.

reaction | equation | compartment | EC | gene rule | PMID
phytoene synthase | geranylgeranyl diphosphate => 15-cis-phytoene + diphosphate | cytoplasm | 2.5.1.32 | RHTO_04605 | -
phytoene dehydrogenase | 15-cis-phytoene + 3 NAD => neurosporene + 3 H+ + 3 NADH | cytoplasm | 1.3.99.28 | RHTO_04602 | -
phytoene dehydrogenase | neurosporene + H+ + NADH + oxygen => lycopene + 2 H2O + NAD | cytoplasm | 1.3.99.31 | RHTO_04602 | -
phytoene synthase | lycopene => gamma-carotene | cytoplasm | 5.5.1.19 | RHTO_04605 | -
phytoene synthase | gamma-carotene => beta-carotene | cytoplasm | 5.5.1.19 | RHTO_04605 | -
phytoene synthase | gamma-carotene => torulene | cytoplasm | - | RHTO_04605 | -
torularhodin synthase | torulene + oxygen => torularhodin | cytoplasm | - | - | -